Glyoxylate and Dicarboxylate Metabolism in Homo sapiens
Subsystem of mcadre_results (LewisLabUCSD/iCHO3K), a genome-scale metabolic model of Homo sapiens. It holds 6 reactions and 23 genes.

- Glyoxylate + H2O + NAD+ → 2 H+ + NADH + Oxalate in the cytosol. glyoxylate oxidase, encoded by (LDHA) or (UEVLD) or (LDHB and LDHA) or (LDHD) or (LDHAL6B) or (LDHB) or (LDHAL6A) or (LDHC) or (LDHD) or (LDHC).
- Glyoxylate + H+ + NADPH → Glycolate + NADP+ in the cytosol. Glycolate dehydrogenase (NADP) (EC 1.1.1.79), encoded by GRHPR.
- Glycolate + O2 → Glyoxylate + Hydrogen peroxide in the peroxisome. Glycolate oxidase, peroxisome (EC 1.1.3.15), encoded by (HAO2) or (HAO1) or (HAO2).
- ATP + D-Xylulose → ADP + H+ + D-Xylulose 1-phosphate in the cytosol. ketohexokinase (D-xylulose), encoded by (KHK) or (KHK).
- D-Xylulose 1-phosphate ⇌ Dihydroxyacetone phosphate + Glycolaldehyde in the cytosol. D-Fructose 1-phosphate D-glyceraldehyde-3-phosphate-lyase (EC 4.1.2.19), encoded by (ALDOA) or (ALDOB) or (ALDOA) or (ALDOC) or (ALDOA).
- Glycolaldehyde + H2O + NAD+ → Glycolate + 2 H+ + NADH in the cytosol. Glycolaldehyde dehydrogenase (EC 1.2.1.21), encoded by (ALDH3A1) or (ALDH9A1) or (ALDH1A2) or (ALDH3A2) or (ALDH3B2) or (ALDH1A2) or (ALDH3B1) or (ALDH1A1) or (ALDH1A2) or (ALDH7A1) or (ALDH1A3).

Genes: ALDOA, ALDOB, ALDOC, ALDH3A1, ALDH9A1, ALDH1A2, ALDH3A2, ALDH3B2, ALDH3B1, ALDH1A1, ALDH7A1, ALDH1A3, LDHA, UEVLD, LDHB, LDHD, LDHAL6B, LDHAL6A, LDHC, GRHPR, HAO2, HAO1, KHK